One subsystem of Methanospirillum_hungatei_JF-1 (thepanlab/ProStoichiometric), a genome-scale metabolic model of Methanospirillum hungatei: 11 reactions and 7 genes.
The model file names no subsystems; reactions are grouped by the subsystem or pathway that their identifiers have in BiGG, VMH, KEGG or MetaCyc, so a group may be only a fragment of its pathway.

1. Adenosylhomocysteinase, EC 3.3.1.1
   S-Adenosyl-L-homocysteine + H2O <=> Adenosine + L-Homocysteine  (cytosol)
   Genes: WP_011447985.1

2. O-succinylhomoserine lyase (H2S), EC 2.5.1.-, 2.5.1.48
   Hydrogen sulfide + O-Succinyl-L-homoserine <=> H+ + L-Homocysteine + Succinate  (cytosol)
   Genes: WP_011449144.1

3. Homoserine O trans acetylase, EC 2.3.1.31
   Acetyl-CoA + L-Homoserine => O Acetyl L homoserine + CoA  (cytosol)
   Genes: WP_011449144.1 or WP_011449164.1

4. O acetylhomoserine  thiol  lyase, EC 2.5.1.49
   O Acetyl L homoserine + Hydrogen sulfide => Acetate + H+ + L-Homocysteine  (cytosol)
   Genes: WP_011449144.1

5. Cystathionine g lyase, EC 4.4.1.1
   L-Cystathionine + H2O => 2-Oxobutanoate + L-Cysteine + Ammonium  (cytosol)

6. O-succinylhomoserine lyase (L-cysteine), EC 2.5.1.48
   L-Cysteine + O-Succinyl-L-homoserine => L-Cystathionine + H+ + Succinate  (cytosol)
   Genes: WP_011449144.1

7. Methionine adenosyltransferase, EC 2.5.1.6
   ATP + H2O + L-Methionine => S-Adenosyl-L-methionine + Phosphate + Diphosphate  (cytosol)
   Genes: WP_011447952.1

8. Methionine oxidation (spontaneous)
   Hydrogen peroxide + L-Methionine => H2O + L-Methionine Sulfoxide  (cytosol)
   Genes: none (spontaneous)

9. L-methionine-S-oxide reductase, EC 1.8.4.13, 1.8.4.14
   L-Methionine Sulfoxide + Reduced thioredoxin => H2O + L-Methionine + Oxidized thioredoxin  (cytosol)
   Genes: WP_011447692.1 or WP_048067534.1

10. Methionine oxidation 2 (spontaneous)
   Hydrogen peroxide + L-Methionine => H2O + L-methionine-R-sulfoxide  (cytosol)
   Genes: none (spontaneous)

11. L-methionine-R-sulfoxide reductase, EC 1.8.4.14
   L-methionine-R-sulfoxide + Reduced thioredoxin => H2O + L-Methionine + Oxidized thioredoxin  (cytosol)
   Genes: WP_011449905.1 or WP_048067534.1 or (WP_011449905.1 and WP_048067534.1)

Subsystem: Methionine Metabolism